lacAnaerobicNo3 (SBRG/MetPath): Transport, Outer Membrane
Organism: Escherichia coli str. K-12 substr. MG1655
46 reactions and 24 genes.

1. 1,4-alpha-D-glucan transport via diffusion (extracellular to periplasm) irreversible, EC 2.4.1.161
   1,4-alpha-D-glucan [extracellular space] → 1,4-alpha-D-glucan [periplasm]
   Genes: lamB

2. N-acetylneuraminate transport via diffusion (extracellular to periplasm)
   N-Acetylneuraminate [extracellular space] ⇌ N-Acetylneuraminate [periplasm]
   Genes: nanC or ompF or ompC

3. Adenosine transport via diffusion (extracellular to periplasm)
   Adenosine [extracellular space] ⇌ Adenosine [periplasm]
   Genes: tsx

4. Adenosylcobalimin transport via ton system (extermal)
   Adenosylcobalamin [extracellular space] + H+ [periplasm] → H+ [cytosol] + Adenosylcobalamin [periplasm]
   Genes: btuB and (tonB and exbD and exbB)

5. Aerobactin secretion (to extracellular)
   Aerobactin minus Fe3 [periplasm] + H+ [periplasm] → H+ [cytosol] + Aerobactin minus Fe3 [extracellular space]

6. Aerobactin transport via ton system (extracellular)
   Aerobactin [extracellular space] + H+ [periplasm] → H+ [cytosol] + Aerobactin [periplasm]

7. Cobinamide transport via ton system (extermal)
   Cobinamide [extracellular space] + H+ [periplasm] → H+ [cytosol] + Cobinamide [periplasm]
   Genes: btuB and (tonB and exbD and exbB)

8. Cob(1)alamin transport via ton system (extermal)
   Cob(I)alamin [extracellular space] + H+ [periplasm] → H+ [cytosol] + Cob(I)alamin [periplasm]
   Genes: btuB and (tonB and exbD and exbB)

9. Chloramphenicol transport via TolC system
   Chloramphenicol [periplasm] + H+ [periplasm] → H+ [cytosol] + Chloramphenicol [extracellular space]
   Genes: (acrA and acrB and tolC) or (acrA and acrD and tolC)

10. Coprogen transport via ton system (extracellular)
   Coprogen [extracellular space] + H+ [periplasm] → H+ [cytosol] + Coprogen [periplasm]
   Genes: fhuE and (tonB and exbD and exbB)

11. Copper transport out via proton antiport
   Cu+ [cytosol] + H+ [extracellular space] → H+ [cytosol] + Cu+ [extracellular space]
   Genes: cusC and cusF and cusB and cusA

12. Deoxyadenosine transport via diffusion (extracellular to periplasm)
   Deoxyadenosine [extracellular space] ⇌ Deoxyadenosine [periplasm]
   Genes: tsx

13. Deoxycytidine transport via diffusion (extracellular to periplasm)
   Deoxycytidine [extracellular space] ⇌ Deoxycytidine [periplasm]
   Genes: tsx

14. Fatty acid (dodecanoate) transport via facilitated irreversible diffusion (extracellular to periplasm)
   Dodecanoate (n-C12:0) [extracellular space] → Dodecanoate (n-C12:0) [periplasm]
   Genes: fadL

15. Doxorubicin transport via TolC system
   Doxorubicin [periplasm] + H+ [periplasm] → H+ [cytosol] + Doxorubicin [extracellular space]
   Genes: (acrA and acrB and tolC) or (acrA and acrD and tolC)

16. Deoxyuridine transport via diffusion (extracellular to periplasm)
   Deoxyuridine [extracellular space] ⇌ Deoxyuridine [periplasm]
   Genes: tsx

17. Ferric-dicitrate transport via ton system (extracellular)
   Fe(III)dicitrate [extracellular space] + H+ [periplasm] → H+ [cytosol] + Fe(III)dicitrate [periplasm]
   Genes: fecA and (tonB and exbD and exbB)

18. Ferric 2,3-dihydroxybenzoylserine transport via ton system (extracellular)
   Ferric 2,3-dihydroxybenzoylserine [extracellular space] + H+ [periplasm] → H+ [cytosol] + Ferric 2,3-dihydroxybenzoylserine [periplasm]
   Genes: (fiu and (tonB and exbD and exbB)) or (cirA and (tonB and exbD and exbB))

19. Fe(III)hydroxamine transport via ton system (extracellular)
   Fe(III)hydroxamate [extracellular space] + H+ [periplasm] → H+ [cytosol] + Fe(III)hydroxamate [periplasm]
   Genes: fhuA and (tonB and exbD and exbB)

20. Ferrichrome transport via ton system (extracellular)
   Ferrichrome [extracellular space] + H+ [periplasm] → H+ [cytosol] + Ferrichrome [periplasm]
   Genes: fhuA and (tonB and exbD and exbB)

21. Fe-enterobactin transport via ton system (extracellular)
   Fe-enterobactin [extracellular space] + H+ [periplasm] → H+ [cytosol] + Fe-enterobactin [periplasm]
   Genes: fepA and (tonB and exbD and exbB)

22. Ferroxamine transport via ton system (extracellular)
   Ferroxamine [extracellular space] + H+ [periplasm] → H+ [cytosol] + Ferroxamine [periplasm]
   Genes: fhuA and (tonB and exbD and exbB)

23. Fusidic acid transport via TolC system
   Fusidic acid [periplasm] + H+ [periplasm] → H+ [cytosol] + Fusidic acid [extracellular space]
   Genes: (acrA and acrB and tolC) or (acrA and acrD and tolC)

24. Glucose transport via diffusion (extracellular to periplasm)
   D-Glucose [extracellular space] → D-Glucose [periplasm]
   Genes: lamB

25. Guanine transport via diffusion (extracellular to periplasm)
   Guanine [extracellular space] ⇌ Guanine [periplasm]
   Genes: tsx

26. Hexadecanoate transport via facilitated irreversible diffusion (extracellular to periplasm)
   Hexadecanoate (n-C16:0) [extracellular space] → Hexadecanoate (n-C16:0) [periplasm]
   Genes: fadL

27. Hexadecenoate transport via facilitated irreversible diffusion (extracellular to periplasm)
   Hexadecenoate (n-C16:1) [extracellular space] → Hexadecenoate (n-C16:1) [periplasm]
   Genes: fadL

28. Inosine transport via diffusion (extracellular to periplasm)
   Inosine [extracellular space] ⇌ Inosine [periplasm]
   Genes: tsx

29. Maltohexaose transport via diffusion (extracellular to periplasm) irreversible
   Maltohexaose [extracellular space] → Maltohexaose [periplasm]
   Genes: lamB

30. MaltopentaoseMaltotriose transport via diffusion (extracellular to periplasm) irreversible
   Maltopentaose [extracellular space] → Maltopentaose [periplasm]
   Genes: lamB

31. Maltotriose transport via diffusion (extracellular to periplasm) irreversible
   Maltotriose [extracellular space] → Maltotriose [periplasm]
   Genes: lamB

32. MaltotetraoseMaltotriose transport via diffusion (extracellular to periplasm) irreversible
   Maltotetraose [extracellular space] → Maltotetraose [periplasm]
   Genes: lamB

33. MaltoseMaltotriose transport via diffusion (extracellular to periplasm) irreversible
   Maltose [extracellular space] → Maltose [periplasm]
   Genes: lamB

34. Minocycline transport via TolC system
   H+ [periplasm] + Minocycline [periplasm] → H+ [cytosol] + Minocycline [extracellular space]
   Genes: (acrA and acrB and tolC) or (acrA and acrD and tolC)

35. Myo-inositol phosphate transport via diffusion (extracellular to periplasm)
   Myo-Inositol hexakisphosphate [extracellular space] → Myo-Inositol hexakisphosphate [periplasm]

36. Octadecanoate transport via facilitated irreversible diffusion (extracellular to periplasm)
   Octadecanoate (n-C18:0) [extracellular space] → Octadecanoate (n-C18:0) [periplasm]
   Genes: fadL

37. Octadecenoate (n-C18:1) transport via facilitated irreversible diffusion (extracellular to periplasm)
   Octadecenoate (n-C18:1) [extracellular space] → Octadecenoate (n-C18:1) [periplasm]
   Genes: fadL

38. Protoheme transport irreversible out via diffusion (periplasm to extracellular)
   Protoheme [periplasm] → Protoheme [extracellular space]

39. Tetradecanoate transport via facilitated irreversible diffusion (extracellular to periplasm)
   Tetradecanoate (n-C14:0) [extracellular space] → Tetradecanoate (n-C14:0) [periplasm]
   Genes: fadL

40. Tetradecenoate transport via facilitated irreversible diffusion (extracellular to periplasm)
   Tetradecenoate (n-C14:1) [extracellular space] → Tetradecenoate (n-C14:1) [periplasm]
   Genes: fadL

41. Tetracycline transport via TolC system
   H+ [periplasm] + Tetracycline [periplasm] → H+ [cytosol] + Tetracycline [extracellular space]
   Genes: (acrA and acrB and tolC) or (acrA and acrD and tolC)

42. Uridine transport via diffusion (extracellular to periplasm)
   Uridine [extracellular space] ⇌ Uridine [periplasm]
   Genes: tsx

43. Novobiocin transport via diffusion (extracellular to periplasm)
   Novobiocin [extracellular space] ⇌ Novobiocin [periplasm]
   Genes: none (spontaneous)

44. Novobiocin transport via TolC system
   H+ [periplasm] + Novobiocin [periplasm] → H+ [cytosol] + Novobiocin [extracellular space]
   Genes: (acrA and acrB and tolC) or (acrA and acrD and tolC)

45. Rifampin transport via diffusion (extracellular to periplasm)
   Rifampin [extracellular space] ⇌ Rifampin [periplasm]
   Genes: none (spontaneous)

46. Rifampin transport via TolC system
   H+ [periplasm] + Rifampin [periplasm] → H+ [cytosol] + Rifampin [extracellular space]
   Genes: (acrA and acrB and tolC) or (acrA and acrD and tolC)